One subsystem of 129958.0 (lanl/friendlyNets), a genome-scale metabolic model of Carboxydothermus hydrogenoformans: 12 reactions and 8 genes.
The model file names no subsystems; reactions are grouped by the subsystem or pathway that their identifiers have in BiGG, VMH, KEGG or MetaCyc, so a group may be only a fragment of its pathway.

1. CoA:apo-[acyl-carrier-protein] pantetheinephosphotransferase, EC 2.7.8.-, 2.7.8.7
   apo-ACP + CoA <=> Adenosine 3-5-bisphosphate + ACP  (cytosol)
   Genes: ABB15731.1

2. ATP:pantothenate 4'-phosphotransferase, EC 2.7.1.33
   PAN + ATP => ADP + H+ + 4-phosphopantothenate  (cytosol)
   Genes: ABB14578.1

3. (R)-4'-Phosphopantothenate:L-cysteine ligase, EC 6.3.2.5
   CTP + L-Cysteine + 4-phosphopantothenate => (R)-4'-Phosphopantothenoyl-L-cysteine + PPi + CMP + 2 H+  (cytosol)
   Genes: ABB14118.1

4. N-[(R)-4'-Phosphopantothenoyl]-L-cysteine carboxy-lyase, EC 4.1.1.36
   H+ + (R)-4'-Phosphopantothenoyl-L-cysteine => CO2 + Phosphopantetheine  (cytosol)
   Genes: ABB14118.1

5. ATP:pantetheine-4'-phosphate adenylyltransferase, EC 2.7.7.3
   Phosphopantetheine + ATP => PPi + Dephospho-CoA  (cytosol)
   Genes: ABB15709.1

6. ATP:dephospho-CoA 3'-phosphotransferase, EC 2.7.1.24
   Dephospho-CoA + ATP => ADP + CoA + H+  (cytosol)
   Genes: ABB14227.1

7. (R)-4'-Phosphopantothenate:L-cysteine ligase, EC 6.3.2.5, 6.3.2.51
   ATP + L-Cysteine + 4-phosphopantothenate => PPi + AMP + 2 H+ + (R)-4'-Phosphopantothenoyl-L-cysteine  (cytosol)
   Genes: ABB14118.1

8. ATP:pantothenate 4'-phosphotransferase, EC 2.7.1.33
   N-Pantothenoylcysteine + ATP => ADP + H+ + (R)-4'-Phosphopantothenoyl-L-cysteine  (cytosol)
   Genes: ABB14578.1

9. ATP:pantothenate 4'-phosphotransferase, EC 2.7.1.33, 2.7.1.34
   Pantetheine + ATP => ADP + H+ + Phosphopantetheine  (cytosol)
   Genes: ABB14578.1

10. 2,3-Dihydroxy-3-methylbutanoate:NADP+ oxidoreductase (isomerizing), EC 1.1.1.86
   ALCTT + NADPH + H+ <=> NADP + 2,3-Dihydroxy-isovalerate  (cytosol)
   Genes: ABB13764.1

11. 2,3-Dihydroxy-3-methylbutanoate hydro-lyase, EC 4.2.1.9
   2,3-Dihydroxy-isovalerate => 3-Methyl-2-oxobutanoate + H2O  (cytosol)
   Genes: ABB16174.1

12. 5,10-Methylenetetrahydrofolate:3-methyl-2-oxobutanoate hydroxymethyltransferase, EC 2.1.2.11
   H2O + 3-Methyl-2-oxobutanoate + 5-10-Methylenetetrahydrofolate <=> 2-Dehydropantoate + Tetrahydrofolate  (cytosol)
   Genes: ABB15151.1

Subsystem: Pantothenate and CoA biosynthesis